A KEGG organism pathway
Organism: Rhizobium leguminosarum bv. trifolii WSM1325 (Prokaryotes > Bacteria > Alphaproteobacteria > Rhizobium)
Derived from the reference map by orthology, which does not show that the pathway is active here.

Reaction sequence 1:
Step 1: Uracil <=> 5,6-Dihydrouracil. 5,6-Dihydrouracil + NAD+ <=> Uracil + NADH + H+ (R00977, EC 1.3.1.1). Catalysed by dihydropyrimidine dehydrogenase (NAD+) subunit PreT: Rleg_3280; dihydropyrimidine dehydrogenase (NAD+) subunit PreA: Rleg_3281.
Step 2: 5,6-Dihydrouracil <=> 3-Ureidopropionate. 5,6-Dihydrouracil + H2O <=> 3-Ureidopropionate (R02269, EC 3.5.2.2). Catalysed by dihydropyrimidinase: Rleg_3293, Rleg_5687.
Step 3: 3-Ureidopropionate => beta-Alanine. 3-Ureidopropionate + H2O <=> beta-Alanine + CO2 + Ammonia (R00905, EC 3.5.1.6). Catalysed by beta-ureidopropionase / N-carbamoyl-L-amino-acid hydrolase: Rleg_4634, Rleg_4780, Rleg_3291.
Step 4: New starting compound: Thymine <=> (R)-5,6-Dihydrothymine. (R)-5,6-Dihydrothymine + NAD+ <=> Thymine + NADH + H+ (R11026, EC 1.3.1.1). Catalysed by dihydropyrimidine dehydrogenase (NAD+) subunit PreT: Rleg_3280; dihydropyrimidine dehydrogenase (NAD+) subunit PreA: Rleg_3281.
Step 5: (R)-5,6-Dihydrothymine <=> (R)-3-Ureidoisobutyrate. (R)-5,6-Dihydrothymine + H2O <=> (R)-3-Ureidoisobutyrate (R03055, EC 3.5.2.2). Catalysed by dihydropyrimidinase: Rleg_3293, Rleg_5687.
Step 6: (R)-3-Ureidoisobutyrate => (R)-3-Amino-2-methylpropanoate. (R)-3-Ureidoisobutyrate + H2O <=> (R)-3-Amino-2-methylpropanoate + CO2 + Ammonia (R04666, EC 3.5.1.6). Catalysed by beta-ureidopropionase / N-carbamoyl-L-amino-acid hydrolase: Rleg_4634, Rleg_4780, Rleg_3291.

Reaction sequence 2:
Step 1: UDP => dUDP. dUDP + Thioredoxin disulfide + H2O <=> Thioredoxin + UDP (R02018, EC 1.17.4.1). Catalysed by ribonucleoside-diphosphate reductase alpha chain: Rleg_3793, Rleg_1589; ribonucleoside-diphosphate reductase beta chain: Rleg_3792.
Step 2: dUDP <=> dUTP. ATP + dUDP <=> ADP + dUTP (R02331, EC 2.7.4.6). Catalysed by nucleoside-diphosphate kinase: Rleg_1224.
Step 3: dUTP => dUMP. dUTP + H2O <=> dUMP + Diphosphate (R02100, EC 3.6.1.23). Catalysed by dUTP diphosphatase: Rleg_4611.
Step 4: dUMP => dTMP. dUMP + 5,10-Methylenetetrahydrofolate <=> Dihydrofolate + dTMP (R02101, EC 2.1.1.45). Catalysed by thymidylate synthase: Rleg_2802.
Step 5: dTMP => dTDP. ATP + dTMP <=> ADP + dTDP (R02094, EC 2.7.4.9). Catalysed by dTMP kinase: Rleg_1993.
Step 6: dTDP <=> dTTP. ATP + dTDP <=> ADP + dTTP (R02093, EC 2.7.4.6). Catalysed by nucleoside-diphosphate kinase: Rleg_1224.

Reaction sequence 3:
Step 1: UMP <=> UDP. ATP + UMP <=> ADP + UDP (R00158, EC 2.7.4.22). Catalysed by uridylate kinase: Rleg_1778.
Step 2: UDP <=> UTP. ATP + UDP <=> ADP + UTP (R00156, EC 2.7.4.6). Catalysed by nucleoside-diphosphate kinase: Rleg_1224.
Step 3: UTP => CTP. ATP + UTP + Ammonia <=> ADP + Orthophosphate + CTP (R00571, EC 6.3.4.2). Catalysed by CTP synthase: Rleg_2029. Alternatively: ATP + UTP + L-Glutamine + H2O <=> ADP + Orthophosphate + CTP + L-Glutamate (R00573, EC 6.3.4.2). Catalysed by CTP synthase: Rleg_2029.
Step 4: CTP <=> CDP. ATP + CDP <=> ADP + CTP (R00570, EC 2.7.4.6). Catalysed by nucleoside-diphosphate kinase: Rleg_1224.

Reaction sequence 4:
Step 1: ADP => dADP. dADP + Thioredoxin disulfide + H2O <=> Thioredoxin + ADP (R02017, EC 1.17.4.1). Catalysed by ribonucleoside-diphosphate reductase alpha chain: Rleg_3793, Rleg_1589; ribonucleoside-diphosphate reductase beta chain: Rleg_3792.
Step 2: dADP => dATP. ATP + dADP <=> ADP + dATP (R01137, EC 2.7.4.6). Catalysed by nucleoside-diphosphate kinase: Rleg_1224.
Step 3: New starting compound: GDP => dGDP. dGDP + Thioredoxin disulfide + H2O <=> GDP + Thioredoxin (R02019, EC 1.17.4.1). Catalysed by ribonucleoside-diphosphate reductase alpha chain: Rleg_3793, Rleg_1589; ribonucleoside-diphosphate reductase beta chain: Rleg_3792.
Step 4: dGDP => dGTP. ATP + dGDP <=> ADP + dGTP (R01857, EC 2.7.4.6). Catalysed by nucleoside-diphosphate kinase: Rleg_1224.
Step 5: New starting compound: CDP => dCDP. dCDP + Thioredoxin disulfide + H2O <=> Thioredoxin + CDP (R02024, EC 1.17.4.1). Catalysed by ribonucleoside-diphosphate reductase alpha chain: Rleg_3793, Rleg_1589; ribonucleoside-diphosphate reductase beta chain: Rleg_3792.
Step 6: dCDP <=> dCTP. ATP + dCDP <=> ADP + dCTP (R02326, EC 2.7.4.6). Catalysed by nucleoside-diphosphate kinase: Rleg_1224.
Step 7: New starting compound: UDP => dUDP. Reaction R02018 (Rleg_3793, Rleg_1589, Rleg_3792), as in step 1 of reaction sequence 2.
Step 8: dUDP <=> dUTP. Reaction R02331 (Rleg_1224), as in step 2 of reaction sequence 2.

Reaction sequence 5:
Step 1: L-Glutamine => Carbamoyl phosphate. 2 ATP + L-Glutamine + HCO3- + H2O <=> 2 ADP + Orthophosphate + L-Glutamate + Carbamoyl phosphate (R00575, EC 6.3.5.5). Catalysed by carbamoyl-phosphate synthase large subunit: Rleg_2973; carbamoyl-phosphate synthase small subunit: Rleg_2965.
Step 2: Carbamoyl phosphate => N-Carbamoyl-L-aspartate. Carbamoyl phosphate + L-Aspartate <=> Orthophosphate + N-Carbamoyl-L-aspartate (R01397, EC 2.1.3.2). Catalysed by aspartate carbamoyltransferase catalytic subunit: Rleg_1391.
Step 3: N-Carbamoyl-L-aspartate <=> (S)-Dihydroorotate. (S)-Dihydroorotate + H2O <=> N-Carbamoyl-L-aspartate (R01993, EC 3.5.2.3). Catalysed by dihydroorotase: Rleg_0130, Rleg_1390, Rleg_6703, Rleg_5682.
Step 4: (S)-Dihydroorotate <=> Orotate. (S)-Dihydroorotate + Quinone <=> Orotate + Hydroquinone (R01868, EC 1.3.5.2). Catalysed by dihydroorotate dehydrogenase: Rleg_0222.
Step 5: Orotate + 5-Phospho-alpha-D-ribose 1-diphosphate <=> Orotidine 5'-phosphate. Orotidine 5'-phosphate + Diphosphate <=> Orotate + 5-Phospho-alpha-D-ribose 1-diphosphate (R01870, EC 2.4.2.10). Catalysed by orotate phosphoribosyltransferase: Rleg_0138.
Step 6: Orotidine 5'-phosphate => UMP. Orotidine 5'-phosphate <=> UMP + CO2 (R00965, EC 4.1.1.23). Catalysed by orotidine-5'-phosphate decarboxylase: Rleg_4588.

Further reactions:
* Uracil => UMP. UMP + Diphosphate <=> Uracil + 5-Phospho-alpha-D-ribose 1-diphosphate (R00966, EC 2.4.2.9). Catalysed by uracil phosphoribosyltransferase: Rleg_4467.
* UMP => Uridine. UMP + H2O <=> Uridine + Orthophosphate (R00963, EC 3.1.3.5). Catalysed by 5'/3'-nucleotidase: Rleg_1689; 5'-nucleotidase / UDP-sugar diphosphatase: Rleg_3605.
* Uracil <=> Pseudouridine 5'-phosphate. Uracil + D-Ribose 5-phosphate <=> Pseudouridine 5'-phosphate + H2O (R01055, EC 4.2.1.70). Catalysed by pseudouridylate synthase: Rleg_2171.
* dUMP => dUDP. ATP + dUMP <=> ADP + dUDP (R02098, EC 2.7.4.9). Catalysed by dTMP kinase: Rleg_1993.
* dUMP => Deoxyuridine. dUMP + H2O <=> Deoxyuridine + Orthophosphate (R02102, EC 3.1.3.5, 3.1.3.89). Catalysed by 5'/3'-nucleotidase: Rleg_1689; 5'-nucleotidase: Rleg_1164; 5'-nucleotidase / UDP-sugar diphosphatase: Rleg_3605.
* Deoxyuridine => dUMP. ATP + Deoxyuridine <=> ADP + dUMP (R02099, EC 2.7.1.21). Catalysed by thymidine kinase: Rleg_3091.
* Deoxyuridine <=> Uracil. Deoxyuridine + Orthophosphate <=> Uracil + 2-Deoxy-D-ribose 1-phosphate (R02484, EC 2.4.2.4). Catalysed by thymidine phosphorylase: Rleg_4465.
* dTMP => Thymidine. dTMP + H2O <=> Thymidine + Orthophosphate (R01569, EC 3.1.3.5, 3.1.3.89). Catalysed by 5'/3'-nucleotidase: Rleg_1689; 5'-nucleotidase: Rleg_1164; 5'-nucleotidase / UDP-sugar diphosphatase: Rleg_3605.
* Thymidine => dTMP. ATP + Thymidine <=> ADP + dTMP (R01567, EC 2.7.1.21). Catalysed by thymidine kinase: Rleg_3091.
* Thymidine <=> Thymine + 2-Deoxy-D-ribose 1-phosphate. Thymidine + Orthophosphate <=> Thymine + 2-Deoxy-D-ribose 1-phosphate (R01570, EC 2.4.2.4). Catalysed by thymidine phosphorylase: Rleg_4465.
* dTTP => dTMP. dTTP + H2O <=> dTMP + Diphosphate (R11323, EC 3.6.1.9, 3.6.1.-). Catalysed by nucleoside triphosphate diphosphatase: Rleg_1821; nucleoside triphosphate pyrophosphatase: Rleg_0271, Rleg_4262.
* UTP => UMP. UTP + H2O <=> UMP + Diphosphate (R00662, EC 3.6.1.9, 3.6.1.-). Catalysed by nucleoside triphosphate diphosphatase: Rleg_1821; nucleoside triphosphate pyrophosphatase: Rleg_0271, Rleg_4262.
* CTP => CMP. CTP + H2O <=> CMP + Diphosphate (R00515, EC 3.6.1.9, 3.6.1.-). Catalysed by nucleoside triphosphate diphosphatase: Rleg_1821; nucleoside triphosphate pyrophosphatase: Rleg_0271, Rleg_4262.
* Cytosine => Uracil. Cytosine + H2O <=> Uracil + Ammonia (R00974, EC 3.5.4.1). Catalysed by cytosine/creatinine deaminase: Rleg_6176, Rleg_4666.
* CMP => Cytidine. CMP + H2O <=> Cytidine + Orthophosphate (R00511, EC 3.1.3.5). Catalysed by 5'/3'-nucleotidase: Rleg_1689; 5'-nucleotidase / UDP-sugar diphosphatase: Rleg_3605.
* CMP <=> CDP. ATP + CMP <=> ADP + CDP (R00512, EC 2.7.4.25). Catalysed by CMP/dCMP kinase: Rleg_4361.
* dCMP => Deoxycytidine. dCMP + H2O <=> Deoxycytidine + Orthophosphate (R01664, EC 3.1.3.5, 3.1.3.89). Catalysed by 5'/3'-nucleotidase: Rleg_1689; 5'-nucleotidase: Rleg_1164; 5'-nucleotidase / UDP-sugar diphosphatase: Rleg_3605.
* dCMP <=> dCDP. ATP + dCMP <=> ADP + dCDP (R01665, EC 2.7.4.25). Catalysed by CMP/dCMP kinase: Rleg_4361.
* 2'-Deoxy-5-hydroxymethylcytidine-5'-diphosphate => 2'-Deoxy-5-hydroxymethylcytidine-5'-triphosphate. 2'-Deoxy-5-hydroxymethylcytidine-5'-diphosphate + ATP <=> 2'-Deoxy-5-hydroxymethylcytidine-5'-triphosphate + ADP (R00139, EC 2.7.4.6). Catalysed by nucleoside-diphosphate kinase: Rleg_1224.
* Deoxycytidine => Deoxyuridine. Deoxycytidine + H2O <=> Deoxyuridine + Ammonia (R02485, EC 3.5.4.5). Catalysed by cytidine deaminase: Rleg_4462.
* dCTP => dUTP. dCTP + H2O <=> dUTP + Ammonia (R02325, EC 3.5.4.13). Catalysed by dCTP deaminase: Rleg_0191.
* Cytidine => Uridine. Cytidine + H2O <=> Uridine + Ammonia (R01878, EC 3.5.4.5). Catalysed by cytidine deaminase: Rleg_4462.
* 5-Methylcytosine => Thymine. 5-Methylcytosine + H2O <=> Thymine + Ammonia (R01411, EC 3.5.4.1). Catalysed by cytosine/creatinine deaminase: Rleg_6176, Rleg_4666.
* 2',3'-Cyclic UMP => 3'-UMP. 2',3'-Cyclic UMP + H2O <=> 3'-UMP (R03538, EC 3.1.4.16). Catalysed by 2',3'-cyclic-nucleotide 2'-phosphodiesterase / 3'-nucleotidase: Rleg_1605; 2',3'-cyclic-nucleotide 2'-phosphodiesterase: Rleg_3506.
* 3'-UMP => Uridine. 3'-UMP + H2O <=> Uridine + Orthophosphate (R01877, EC 3.1.3.6). Catalysed by 2',3'-cyclic-nucleotide 2'-phosphodiesterase / 3'-nucleotidase: Rleg_1605; 5'/3'-nucleotidase: Rleg_1689.
* 2',3'-Cyclic CMP => 3'-CMP. 2',3'-Cyclic CMP + H2O <=> 3'-CMP (R03929, EC 3.1.4.16). Catalysed by 2',3'-cyclic-nucleotide 2'-phosphodiesterase / 3'-nucleotidase: Rleg_1605; 2',3'-cyclic-nucleotide 2'-phosphodiesterase: Rleg_3506.
* 3'-CMP => Cytidine. 3'-CMP + H2O <=> Cytidine + Orthophosphate (R02370, EC 3.1.3.6). Catalysed by 2',3'-cyclic-nucleotide 2'-phosphodiesterase / 3'-nucleotidase: Rleg_1605; 5'/3'-nucleotidase: Rleg_1689.

This pathway is Pyrimidine metabolism - Rhizobium leguminosarum bv. trifolii WSM1325.
KEGG pathway rlg00240
Class: Metabolism > Nucleotide metabolism

Modules complete in this genome:
* Pyrimidine degradation, uracil => beta-alanine, thymine => 3-aminoisobutanoate (M00046)
* Pyrimidine ribonucleotide biosynthesis, UMP => UDP/UTP,CDP/CTP (M00052)
* Deoxyribonucleotide biosynthesis, ADP/GDP/CDP/UDP => dATP/dGTP/dCTP/dUTP (M00053)
* Pyrimidine deoxyribonucleotide biosynthesis, UDP => dTTP (M00938)
